One subsystem of CA2 (SystemsBioinformatics/pub-data), a genome-scale metabolic model of an organism or community that the file does not name: 32 reactions and 18 genes.
The model file names no subsystems; reactions are grouped by the subsystem or pathway that their identifiers have in BiGG, VMH, KEGG or MetaCyc, so a group may be only a fragment of its pathway.

1. Acetoacetate transport via proton symport
   H+ [extracellular space] + Acetoacetate [extracellular space] ⇌ H+ [cytosol] + Acetoacetate [cytosol]
   Genes: BP0404
   Note: MetaNetX (MNX) Equation: MNXR351

2. Acetaldehyde reversible transport
   Acetaldehyde [extracellular space] ⇌ Acetaldehyde [cytosol]
   Genes: none (spontaneous)
   Note: MetaNetX (MNX) Equation: MNXR354

3. N-acetyl-D-mannosamine transport via PTS
   Phosphoenolpyruvate [cytosol] + N-Acetyl-D-mannosamine [extracellular space] → Pyruvate [cytosol] + N-Acetyl-D-mannosamine 6-phosphate [cytosol]
   Genes: BP1502
   Note: MetaNetX (MNX) Equation: MNXR81472

4. 2 oxoglutarate reversible transport via symport
   H+ [extracellular space] + 2-Oxoglutarate [extracellular space] ⇌ H+ [cytosol] + 2-Oxoglutarate [cytosol]
   Genes: BP2855
   Note: MetaNetX (MNX) Equation: MNXR599
BioCyc: META:TRANS-RXN-23

5. L alanine reversible transport via proton symport
   H+ [extracellular space] + L-Alanine [extracellular space] ⇌ H+ [cytosol] + L-Alanine [cytosol]
   Genes: BP2306
   Note: MetaNetX (MNX) Equation: MNXR636
BioCyc: META:RXN0-5202

6. Alanine-Sodium symporter
   Sodium [extracellular space] + L-Alanine [extracellular space] → Sodium [cytosol] + L-Alanine [cytosol]
   Genes: BP2306
   Note: MetaNetX (MNX) Equation: MNXR637
BioCyc: META:TRANS-RXN-125

7. Butyrate transport via proton symport, reversible
   H+ [extracellular space] + Butyrate (n-C4:0) [extracellular space] ⇌ H+ [cytosol] + Butyrate (n-C4:0) [cytosol]
   Genes: BP0404
   Note: MetaNetX (MNX) Equation: MNXR983

8. Benzoate transport (diffusion)
   Benzoate [extracellular space] ⇌ Benzoate [cytosol]
   Genes: none (spontaneous)
   Note: MetaNetX (MNX) Equation: MNXR990

9. Lysine/Cadaverine antiporter
   H+ [extracellular space] + 1,5-Diaminopentane [cytosol] + L-Lysine [extracellular space] → H+ [cytosol] + L-Lysine [cytosol] + 1,5-Diaminopentane [extracellular space]
   Note: MetaNetX (MNX) Equation: MNXR1040

10. Choline transport via proton symport
   H+ [extracellular space] + Choline [extracellular space] ⇌ H+ [cytosol] + Choline [cytosol]
   Genes: BP0804
   Note: MetaNetX (MNX) Equation: MNXR1146
BioCyc: META:TRANS-RXN-99

11. CO2 transporter via diffusion
   CO2 [extracellular space] ⇌ CO2 [cytosol]
   Genes: none (spontaneous)
   Note: MetaNetX (MNX) Equation: MNXR1225
BioCyc: META:TRANS-RXN0-545

12. CO transporter via diffusion
   Carbon monoxide [cytosol] ⇌ Carbon monoxide [extracellular space]
   Note: MetaNetX (MNX) Equation: MNXR1256
BioCyc: META:TRANS-RXN0-556

13. Carnitine/butyrobetaine antiporter
   L-Carnitine [extracellular space] + Gamma-butyrobetaine [cytosol] → L-Carnitine [cytosol] + Gamma-butyrobetaine [extracellular space]
   Note: MetaNetX (MNX) Equation: MNXR82054
BioCyc: META:TRANS-RXN-100

14. Ethanolamine transport via diffusion  extracellular
   Ethanolamine [extracellular space] ⇌ Ethanolamine [cytosol]
   Note: MetaNetX (MNX) Equation: MNXR1924
BioCyc: META:TRANS-RXN0-476

15. Fructose transport via PEP:Pyr PTS (f6p generating)
   Phosphoenolpyruvate [cytosol] + D-Fructose [extracellular space] → Pyruvate [cytosol] + D-Fructose 6-phosphate [cytosol]
   Genes: BP1502
   Note: MetaNetX (MNX) Equation: MNXR82882

16. Glycine reversible transport via proton symport
   H+ [extracellular space] + Glycine [extracellular space] ⇌ H+ [cytosol] + Glycine [cytosol]
   Genes: BP2306
   Note: MetaNetX (MNX) Equation: MNXR2778
BioCyc: META:TRANS-RXN-62B

17. Guanine transport
   Guanine [extracellular space] ⇌ Guanine [cytosol]
   Note: MetaNetX (MNX) Equation: MNXR2846
BioCyc: META:TRANS-RXN0-578

18. H2O transport via diffusion
   H2O [extracellular space] ⇌ H2O [cytosol]
   Genes: none (spontaneous)
   Note: MetaNetX (MNX) Equation: MNXR2865
BioCyc: META:TRANS-RXN0-547;META:TRANS-RXN-145

19. R_H2St
   Hydrogen sulfide [extracellular space] ⇌ Hydrogen sulfide [cytosol]
   Genes: none (spontaneous)
   Note: MetaNetX (MNX) Equation: MNXR31666

20. Potassium reversible transport  via proton symport
   H+ [extracellular space] + Potassium [extracellular space] → H+ [cytosol] + Potassium [cytosol]
   Genes: BP0574 or BP0658
   Note: MetaNetX (MNX) Equation: MNXR3188
BioCyc: META:TRANS-RXN-3;META:TRANS-RXN-42

21. Maltopentaose transport via ABC system
   ATP [cytosol] + H2O [cytosol] + Maltopentaose [extracellular space] → ADP [cytosol] + Phosphate [cytosol] + H+ [cytosol] + Maltopentaose [cytosol]
   Genes: BP0122
   Note: MetaNetX (MNX) Equation: MNXR83274

22. Maltotetraose transport via ABC system, EC 3.6.3
   ATP [cytosol] + H2O [cytosol] + Maltotetraose [extracellular space] → ADP [cytosol] + Phosphate [cytosol] + H+ [cytosol] + Maltotetraose [cytosol]
   Genes: BP0122
   Note: MetaNetX (MNX) Equation: MNXR83275
BioCyc: META:TRANS-RXN0-504

23. Sodium proton antiporter  HNA is 11
   H+ [extracellular space] + Sodium [cytosol] → H+ [cytosol] + Sodium [extracellular space]
   Genes: BP1691 or BP1693 or BP1694 or BP1695 or (BP1691 and BP1692) or (BP1691 and BP1694) or (BP1691 and BP1696) or (BP1691 and BP1692 and BP1694) or (BP1691 and BP1692 and BP1696) or (BP1691 and BP1694 and BP1696) or (BP1691 and BP1692 and BP1694 and BP1696)
   Note: MetaNetX (MNX) Equation: MNXR3783
BioCyc: META:TRANS-RXN-101

24. Ammonia reversible transport
   Ammonium [extracellular space] ⇌ Ammonium [cytosol]
   Genes: none (spontaneous)
   Note: MetaNetX (MNX) Equation: MNXR82602

25. NO transport (diffusion)
   Nitric oxide [extracellular space] ⇌ Nitric oxide [cytosol]
   Note: MetaNetX (MNX) Equation: MNXR3855

26. O2 transport  diffusion
   O2 [extracellular space] ⇌ O2 [cytosol]
   Genes: none (spontaneous)
   Note: MetaNetX (MNX) Equation: MNXR3931
BioCyc: META:TRANS-RXN0-474

27. Phosphate reversible transport via symport
   H+ [extracellular space] + Phosphate [extracellular space] ⇌ Phosphate [cytosol] + H+ [cytosol]
   Genes: BP1014
   Note: MetaNetX (MNX) Equation: MNXR4295
BioCyc: META:TRANS-RXN-114

28. L proline reversible transport via proton symport
   H+ [extracellular space] + L-Proline [extracellular space] ⇌ H+ [cytosol] + L-Proline [cytosol]
   Genes: BP2549
   Note: RHEA: 28963;28964;28965;28966
MetaNetX (MNX) Equation: MNXR4454
BioCyc: META:TRANS-RXN-29

29. Pyridoxine transport via diffusion
   Pyridoxine [extracellular space] ⇌ Pyridoxine [cytosol]
   Note: MetaNetX (MNX) Equation: MNXR4541
BioCyc: META:TRANS-RXN0-205

30. Spermidine transport out via proton antiport
   H+ [extracellular space] + Spermidine [cytosol] → H+ [cytosol] + Spermidine [extracellular space]
   Genes: BP3661

31. Urea transport via facilitate diffusion
   Urea [extracellular space] ⇌ Urea [cytosol]
   Genes: BP1515
   Note: MetaNetX (MNX) Equation: MNXR5300
BioCyc: META:TRANS-RXN0-460

32. Xanthosine transport in via proton symport
   H+ [extracellular space] + Xanthosine [extracellular space] ⇌ H+ [cytosol] + Xanthosine [cytosol]
   Note: MetaNetX (MNX) Equation: MNXR5368
BioCyc: META:TRANS-RXN-31

Genes: BP0404, BP1502, BP2855, BP2306, BP0804, BP0574, BP0658, BP0122, BP1691, BP1693, BP1694, BP1695, BP1692, BP1696, BP1014, BP2549, BP3661, BP1515

Subsystem: Transport, extracellular